One subsystem of SRR9220490.asm1 (Gibbons-Lab/2021_microbiome_course_data), a genome-scale metabolic model of an organism or community that the file does not name: 3 reactions and 4 genes.
The model file names no subsystems; reactions are grouped by the subsystem or pathway that their identifiers have in BiGG, VMH, KEGG or MetaCyc, so a group may be only a fragment of its pathway.

- Acetamide + H2O -> Acetate + Ammonium in the cytosol. Amidase (EC 3.5.1.4), encoded by k141_166_68.
- Choline + NAD+ -> Betaine aldehyde + H+ + NADH in the cytosol. Choline dehydrogenase (EC 1.1.1.1), encoded by k141_142_4 or k141_70_60 or k141_83_60.
- H+ + Ammonium hydroxide <-> H2O + Ammonium in the cytosol. NH4OH dissociation, no gene assigned.

Subsystem: Other Amino Acid Metabolism